One subsystem of blankName (saracardoso/Metabolic_Models), a genome-scale metabolic model of Homo sapiens: 8 reactions and 205 genes.

1. MAR07624, EC 3.2.2.19
   [protein]-omega-N-(ADP-D-ribosyl)-L-arginine + H2O -> [protein]-L-arginine + ADP-ribose  (cytosol)
   Genes: ADPRH
   KEGG R07626; MetaNetX MNXR111228

2. MAR07622, EC 3.5.3.15
   [protein]-L-arginine + H2O -> [protein]-L-citrulline + NH4+  (cytosol)
   Genes: PADI2 or PADI3 or PADI1 or PADI4 or PADI6
   KEGG R02621; MetaNetX MNXR107622 Closed in the default model.

3. MAR09735
   [protein]-L-citrulline + H2O -> [protein] + citrulline  (cytosol) Closed in the default model.

4. MAR07282
   [protein] + asparagine -> [protein]-L-asparagine + H2O  (cytosol)

5. MAR07621
   [protein] + arginine -> [protein]-L-arginine + H2O  (cytosol)

6. MAR07626, EC 3.2.2.19
   H2O + N(omega)-(ADP-D-ribosyl)-L-arginine -> ADP-ribose + arginine  (cytosol)
   Genes: ADPRH
   KEGG R01886; MetaNetX MNXR107218

7. MAR07617, EC 2.7.10.1, 2.7.10.2, 2.7.12.1, 2.7.12.2
   [protein]-L-tyrosine + ATP -> [protein]-tyrosine-phosphate + ADP + H+  (cytosol)
   Genes: (ERBB2 and EGFR) or (MAP2K2 and MAP2K1) or (PTK2B and EPHA1 and LCK) or (FLT4 and KDR) or FGR or MATK or DYRK4 or BTK or FYN or CLK1 or INSRR or MUSK or MAP2K3 or EPHA3 or ROS1 or STYK1 or TNK2 or LTK or ERBB3 or MAP2K4 or TIE1 or FGFR2 or FGFR3 or TESK2 or EPHA8 or TXK or MAP2K7 or FGFR1 or EPHA6 or TYRO3 or JAK2 or ABL1 or PTK6 or HCK or BMX or FLT1 or CSK or DYRK1B or TYK2 or JAK3 or MET or EPHB6 or TESK1 or MAP2K6 or FRK or PTK7 or TTK or CLK4 or ITK or PDGFRB or ZAP70 or EPHA4 or TEK or FLT3 or SRMS or DYRK2 or EPHB2 or PDGFRA or EPHA7 or TEC or BLK or MAP2K5 or IGF1R or NTRK3 or LMTK3 or EPHA2 or ABL2 or DYRK3 or EPHA5 or NTRK2 or FER or MERTK or EPHB1 or KIT or DYRK1A or FGFR4 or JAK1 or DDR2 or RYK or MST1R or LMTK2 or SYK or RET or AXL or SPRYD3 or PBK or ROR2 or PTK2 or ALK or INSR or PEAK1 or TNK1 or YES1 or CLK2 or ERBB4 or CLK3 or FES or CSF1R or EPHB3 or EPHA10 or ROR1 or EPHB4 or SRC or NTRK1 or DDR1 or INSL3 or LYN or PRAG1
   KEGG R02584; MetaNetX MNXR107595 Closed in the default model.

8. MAR07618, EC 3.1.3.48
   [protein]-tyrosine-phosphate + H2O -> [protein]-L-tyrosine + Pi  (cytosol)
   Genes: PTPRN or PTPRU or EYA2 or PTPN3 or PTPN21 or PTPN18 or PTPN23 or CDC14A or DUSP13B or PTPRH or PTPRC or CDC14B or DUSP12 or SSH1 or PTPN4 or MTMR3 or CDKN3 or CDC25B or EYA1 or PTPRS or PTPRZ1 or DUSP3 or PTPMT1 or PTPN5 or DUSP16 or PTPN6 or PTP4A1 or EYA4 or EPM2A or DUSP22 or DNAJC6 or DUSP1 or DUSP4 or PTPRB or PTPN12 or STYXL1 or DUSP9 or PTPRE or PTPRA or DUSP26 or PTPN22 or DUSP5 or DUSP6 or SSH2 or PTPRF or DUSP10 or ACP1 or PTPN7 or DUSP11 or PTPRG or PTPRJ or DUSP15 or PTPRO or PTPN14 or PTPRK or PTPRR or PTPRD or PTPRN2 or DUSP2 or PTPDC1 or EYA3 or CDC25C or DUSP23 or DUSP19 or PTPN13 or CDC25A or DUSP7 or DUSP18 or PTPN9 or FRMPD2 or SSH3 or PTPRM or PTPN2 or PTPN11 or PTP4A2 or PTP4A3 or DUSP8 or DUSP28 or DUSP29 or DUSP21 or PTPRT or PTPN1 or STYXL2 or CHMP4A or TPTE or DUSP14
   KEGG R02585; MetaNetX MNXR107596 Closed in the default model.

Subsystem: Protein modification